One subsystem of AGORA 1.03 Bifidobacterium longum NCC2705, a genome-scale metabolic model of Bifidobacterium longum NCC2705: 7 reactions and 5 genes.

reaction | equation | compartment | EC | gene rule | PMID
acyl-carrier protein synthase | apoprotein + CoA → acyl carrier protein + H+ + adenosine 3,5-bismonophosphate(4-) | cytosol | 2.7.8.7 | - | -
2 dehydropantoate 2 reductase | 2-Dehydropantoate + H+ + NADPH ⇌ NADP+ + (R)-Pantoate | cytosol | - | 206672.9.peg.1270 and 206672.9.peg.1272 | -
Pantothenate Kinase | ATP + (R)-Pantothenate → D-4-Phosphopantothenate + ADP + H+ | cytosol | 2.7.1.33 | 206672.9.peg.872 | -
Phosphopantothenate-Cysteine Ligase | D-4-Phosphopantothenate + ATP + L-cysteine → N-((R)-4-Phosphopantothenoyl)-L-cysteine + AMP + H+ + Diphosphate | cytosol | 6.3.2, 6.3.2.5 | - | -
Phosphopantothenoylcysteine Decarboxylase | N-((R)-4-Phosphopantothenoyl)-L-cysteine + H+ → CO2 + Pantetheine 4-phosphate | cytosol | 4.1.1.36 | - | -
Phosphopantetheine Adenylyltransferase (Ec 2.7.7.3) | ATP + H+ + Pantetheine 4-phosphate → Dephospho-CoA + Diphosphate | cytosol | - | 206672.9.peg.1028 | -
Dephospho Coenzyme A Kinase | ATP + Dephospho-CoA → ADP + CoA + H+ | cytosol | 2.7.1.24 | 206672.9.peg.693 | -

Subsystem: CoA synthesis